pcSecPichia (edkerk/pcSecYeastSpecies): Reactions with no subsystem (part 113 of 128)
Organism: Komagataella phaffii GS115
18061 reactions and 849 genes.

16677. PAS_chr2-2_0114_Post_translation_PSTA_sec_RAC_complex
   PAS_chr2-2_0114_peptide → PAS_chr2-2_0114_translocate_1  (cytoplasm)

16678. PAS_chr2-2_0114_Post_translation_PSTA_sec_Ssa1_Ydj1_Snl1_complex
   H2O + ATP + PAS_chr2-2_0114_translocate_1 → H+ + Phosphate + ADP + PAS_chr2-2_0114_translocate_2  (cytoplasm)

16679. PAS_chr2-2_0114_Post_translation_PSTA_sec_SEC61SEC63C_complex
   PAS_chr2-2_0114_translocate_2 → PAS_chr2-2_0114_translocate_3  (cytoplasm)

16680. PAS_chr2-2_0180_Post_translation_PSTA_sec_RAC_complex
   PAS_chr2-2_0180_peptide → PAS_chr2-2_0180_translocate_1  (cytoplasm)

16681. PAS_chr2-2_0180_Post_translation_PSTA_sec_Ssa1_Ydj1_Snl1_complex
   H2O + ATP + PAS_chr2-2_0180_translocate_1 → H+ + Phosphate + ADP + PAS_chr2-2_0180_translocate_2  (cytoplasm)

16682. PAS_chr2-2_0180_Post_translation_PSTA_sec_SEC61SEC63C_complex
   PAS_chr2-2_0180_translocate_2 → PAS_chr2-2_0180_translocate_3  (cytoplasm)

16683. PAS_chr2-2_0180_ERNG_NG_OSTC_complex ER N-glycosylation (PAS_chr2-2_0180_ERNG_NG_sec_OSTC_complex)
   (Glc)3(GlcNAc)2(Man)9(PP-Dol)1 + PAS_chr2-2_0180 → Dolichyl phosphate + PAS_chr2-2_0180_G3M9  (endoplasmic reticulum)

16684. PAS_chr2-2_0180_ERNG_FLI_NG_Cwh41p_complex ER Glycan trimming I (PAS_chr2-2_0180_ERNG_FLI_NG_sec_Cwh41p_complex)
   H2O + PAS_chr2-2_0180_G3M9 → D-Glucose + PAS_chr2-2_0180_G2M9  (endoplasmic reticulum)

16685. PAS_chr2-2_0180_ERNG_FLII_NG_Rot2p_complex ER Glycan trimming II (PAS_chr2-2_0180_ERNG_FLII_NG_sec_Rot2p_complex)
   H2O + PAS_chr2-2_0180_G2M9 → D-Glucose + PAS_chr2-2_0180_G1M9  (endoplasmic reticulum)

16686. PAS_chr2-2_0180_ERNG_FLIII_NG_Rot2p_complex ER Glycan trimming III (PAS_chr2-2_0180_ERNG_FLIII_NG_sec_Rot2p_complex)
   H2O + PAS_chr2-2_0180_G1M9 → D-Glucose + PAS_chr2-2_0180_M9  (endoplasmic reticulum)

16687. PAS_chr2-2_0180_ERNG_FLIV_NG_Mns1p_complex ER demanosylation I (PAS_chr2-2_0180_ERNG_FLIV_NG_sec_Mns1p_complex)
   H2O + PAS_chr2-2_0180_M9 → D-Mannose + PAS_chr2-2_0180_M8  (endoplasmic reticulum)

16688. PAS_chr2-2_0180_M8_s_COPII_normal_ERGL1A_sec_Sec12p_Sar1p_Sec23p_Sec24p_Erv29p_Bet1p_Bos1p_complex Pre budding complex forming for soluble proteins (PAS_chr2-2_0180_COPII_normal_ERGL1A_sec_Sec12p_Sar1p_Sec23p_Sec24p_Erv29p_Bet1p_Bos1p_complex)
   H2O + GTP + PAS_chr2-2_0180_M8 → Phosphate + H+ + GDP + PAS_chr2-2_0180_M8_COP_coated  (endoplasmic reticulum)

16689. PAS_chr2-2_0180_M8_s_COPII_normal_ERGL1A_sec_Sec12p_Sar1p_Shl23p_Lst1p_Erv29p_Bet1p_Bos1p_complex Pre budding complex forming for soluble proteins (PAS_chr2-2_0180_COPII_normal_ERGL1A_sec_Sec12p_Sar1p_Shl23p_Lst1p_Erv29p_Bet1p_Bos1p_complex)
   H2O + GTP + PAS_chr2-2_0180_M8 → Phosphate + H+ + GDP + PAS_chr2-2_0180_M8_COP_coated  (endoplasmic reticulum)

16690. PAS chr2-2 0180 M9 ERAD misfold sec Kar2p complex (PAS_chr2-2_0180_misfold_ERAD_sec_Kar2p_complex)
   4 ATP + 4 H2O + PAS_chr2-2_0180_M9 → 4 ADP + 4 Phosphate + 4 H+ + PAS_chr2-2_0180_M9_misf  (endoplasmic reticulum)

16691. PAS chr2-2 0180 M9 ERAD2B (PAS_chr2-2_0180_ERAD2B)
   PAS_chr2-2_0180_M9_misf → PAS_chr2-2_0180_M9_misf_G1  (endoplasmic reticulum)

16692. PAS_chr2-2_0180_M9_ER demanosylation_s_ERAD3A_sec_Mns1p_complex (PAS_chr2-2_0180_ERAD3A_sec_Mns1p_complex)
   H2O + PAS_chr2-2_0180_M9_misf_G1 → D-Mannose + PAS_chr2-2_0180_M9_misf_G2  (endoplasmic reticulum)

16693. PAS_chr2-2_0180_M9_ERNG_FL_NG_Htm1p_Pdi1P complex ER demanosylation (PAS_chr2-2_0180_ERAD4A_sec_Mnl1p_Pdi1p_complex)
   H2O + PAS_chr2-2_0180_M9_misf_G2 → D-Mannose + PAS_chr2-2_0180_M9_misf_G3  (endoplasmic reticulum)

16694. PAS chr2-2 0180 M9 GPImisfoldII (PAS_chr2-2_0180_ERAD5B)
   PAS_chr2-2_0180_M9_misf_G3 → PAS_chr2-2_0180_M9_misf_G4  (endoplasmic reticulum)

16695. PAS_chr2-2_0180_M9_Survaliancecplx formation of misfoled protein_Yos9p_Hrd3p_Hrd1p_Usa1p_Der1p (PAS_chr2-2_0180_ERADL_sec_Ubc6p_Ubc7p_Yos9p_Hrd1p_Hrd3p_Der1p_Usa1p_complex)
   PAS_chr2-2_0180_M9_misf_G4 → PAS_chr2-2_0180_M9_misf_G5  (endoplasmic reticulum)

16696. PAS chr2-2 0180 M9 cycle accumulation (PAS_chr2-2_0180_cycle_accumulation)
   PAS_chr2-2_0180_M9_misf → PAS_chr2-2_0180_M9_misf2  (endoplasmic reticulum)

16697. PAS chr2-2 0180 M9 cycle accumulation sec acc kar2p complex (PAS_chr2-2_0180_cycle_accumulation_sec_acc_Kar2p_complex)
   40 ATP + 40 H2O + PAS_chr2-2_0180_M9_misf2 → 40 ADP + 40 Phosphate + 40 H+ + PAS_chr2-2_0180_M9_misfolding_acc  (endoplasmic reticulum)

16698. PAS_chr2-2_0185_Post_translation_PSTA_sec_RAC_complex
   PAS_chr2-2_0185_peptide → PAS_chr2-2_0185_translocate_1  (cytoplasm)

16699. PAS_chr2-2_0185_Post_translation_PSTA_sec_Ssa1_Ydj1_Snl1_complex
   H2O + ATP + PAS_chr2-2_0185_translocate_1 → H+ + Phosphate + ADP + PAS_chr2-2_0185_translocate_2  (cytoplasm)

16700. PAS_chr2-2_0185_Post_translation_PSTA_sec_SEC61SEC63C_complex
   PAS_chr2-2_0185_translocate_2 → PAS_chr2-2_0185_translocate_3  (cytoplasm)

16701. PAS_chr2-2_0210_Post_translation_PSTA_sec_RAC_complex
   PAS_chr2-2_0210_peptide → PAS_chr2-2_0210_translocate_1  (cytoplasm)

16702. PAS_chr2-2_0210_Post_translation_PSTA_sec_Ssa1_Ydj1_Snl1_complex
   H2O + ATP + PAS_chr2-2_0210_translocate_1 → H+ + Phosphate + ADP + PAS_chr2-2_0210_translocate_2  (cytoplasm)

16703. PAS_chr2-2_0210_Post_translation_PSTA_sec_SEC61SEC63C_complex
   PAS_chr2-2_0210_translocate_2 → PAS_chr2-2_0210_translocate_3  (cytoplasm)

16704. PAS_chr2-2_0224_Post_translation_PSTA_sec_RAC_complex
   PAS_chr2-2_0224_peptide → PAS_chr2-2_0224_translocate_1  (cytoplasm)

16705. PAS_chr2-2_0224_Post_translation_PSTA_sec_Ssa1_Ydj1_Snl1_complex
   H2O + ATP + PAS_chr2-2_0224_translocate_1 → H+ + Phosphate + ADP + PAS_chr2-2_0224_translocate_2  (cytoplasm)

16706. PAS_chr2-2_0224_Post_translation_PSTA_sec_SEC61SEC63C_complex
   PAS_chr2-2_0224_translocate_2 → PAS_chr2-2_0224_translocate_3  (cytoplasm)

16707. PAS_chr2-2_0224_OG_EROG_Pmt2p_Pmt5p_Pmt1p_Pmt6p_Pmt4p_complex ER O-glycosylation (PAS_chr2-2_0224_OG_EROG_sec_Pmt2p_Pmt5p_Pmt1p_Pmt6p_Pmt4p_complex)
   Dolichyl phosphate D-mannose + PAS_chr2-2_0224 → Dolichyl phosphate + PAS_chr2-2_0224_OG_M1  (endoplasmic reticulum)

16708. PAS chr2-2 0224 OG M1 ERAD misfold sec Kar2p complex (PAS_chr2-2_0224_misfold_ERAD_sec_Kar2p_complex)
   4 ATP + 4 H2O + PAS_chr2-2_0224_OG_M1 → 4 ADP + 4 Phosphate + 4 H+ + PAS_chr2-2_0224_OG_M1_misf  (endoplasmic reticulum)

16709. PAS chr2-2 0224 OG M1 ERAD2B (PAS_chr2-2_0224_ERAD2B)
   PAS_chr2-2_0224_OG_M1_misf → PAS_chr2-2_0224_OG_M1_misf_G1  (endoplasmic reticulum)

16710. PAS_chr2-2_0224_OG_M1_ER no real function3 (PAS_chr2-2_0224_ERAD3B)
   PAS_chr2-2_0224_OG_M1_misf_G1 → PAS_chr2-2_0224_OG_M1_misf_G2  (endoplasmic reticulum)

16711. PAS_chr2-2_0224_OG_M1_ER no real function4 (PAS_chr2-2_0224_ERAD4B)
   PAS_chr2-2_0224_OG_M1_misf_G2 → PAS_chr2-2_0224_OG_M1_misf_G3  (endoplasmic reticulum)

16712. PAS chr2-2 0224 OG M1 GPImisfoldII (PAS_chr2-2_0224_ERAD5B)
   PAS_chr2-2_0224_OG_M1_misf_G3 → PAS_chr2-2_0224_OG_M1_misf_G4  (endoplasmic reticulum)

16713. PAS_chr2-2_0224_OG_M1_Survaliancecplx formation of misfoled protein_Yos9p_Hrd3p_Hrd1p_Usa1p_Der1p (PAS_chr2-2_0224_ERADL_sec_Ubc6p_Ubc7p_Yos9p_Hrd1p_Hrd3p_Der1p_Usa1p_complex)
   PAS_chr2-2_0224_OG_M1_misf_G4 → PAS_chr2-2_0224_OG_M1_misf_G5  (endoplasmic reticulum)

16714. PAS chr2-2 0224 OG M1 cycle accumulation (PAS_chr2-2_0224_cycle_accumulation)
   PAS_chr2-2_0224_OG_M1_misf → PAS_chr2-2_0224_OG_M1_misf2  (endoplasmic reticulum)

16715. PAS chr2-2 0224 OG M1 cycle accumulation sec acc kar2p complex (PAS_chr2-2_0224_cycle_accumulation_sec_acc_Kar2p_complex)
   40 ATP + 40 H2O + PAS_chr2-2_0224_OG_M1_misf2 → 40 ADP + 40 Phosphate + 40 H+ + PAS_chr2-2_0224_OG_M1_misfolding_acc  (endoplasmic reticulum)

16716. PAS_chr2-2_0224_OG_M1_s_COPII_normal_ERGL1A_sec_Sec12p_Sar1p_Sec23p_Sec24p_Erv29p_Bet1p_Bos1p_complex Pre budding complex forming for soluble proteins (PAS_chr2-2_0224_COPII_normal_ERGL1A_sec_Sec12p_Sar1p_Sec23p_Sec24p_Erv29p_Bet1p_Bos1p_complex)
   H2O + GTP + PAS_chr2-2_0224_OG_M1 → Phosphate + H+ + GDP + PAS_chr2-2_0224_OG_M1_COP_coated  (endoplasmic reticulum)

16717. PAS_chr2-2_0224_OG_M1_s_COPII_normal_ERGL1A_sec_Sec12p_Sar1p_Shl23p_Lst1p_Erv29p_Bet1p_Bos1p_complex Pre budding complex forming for soluble proteins (PAS_chr2-2_0224_COPII_normal_ERGL1A_sec_Sec12p_Sar1p_Shl23p_Lst1p_Erv29p_Bet1p_Bos1p_complex)
   H2O + GTP + PAS_chr2-2_0224_OG_M1 → Phosphate + H+ + GDP + PAS_chr2-2_0224_OG_M1_COP_coated  (endoplasmic reticulum)

16718. PAS_chr2-2_0350_Post_translation_PSTB_sec_Sgt2_Get4_Get5_complex
   PAS_chr2-2_0350_peptide → PAS_chr2-2_0350_translocate_1  (cytoplasm)

16719. PAS_chr2-2_0350_Post_translation_PSTB_sec_Get3_complex
   H2O + ATP + PAS_chr2-2_0350_translocate_1 → H+ + Phosphate + ADP + PAS_chr2-2_0350_translocate_2  (cytoplasm)

16720. PAS_chr2-2_0415 folding into c (PAS_chr2-2_0415_folding_c)
   PAS_chr2-2_0415_peptide → PAS_chr2-2_0415_folding  (cytoplasm)

16721. PAS_chr2-2_0415 Misfolding (PAS_chr2-2_0415_misfold_c)
   PAS_chr2-2_0415_folding → PAS_chr2-2_0415_misfolding  (cytoplasm)

16722. PAS_chr2-2_0415 Misfolding (PAS_chr2-2_0415_degradation_misfolding_c)
   PAS_chr2-2_0415_misfolding → PAS_chr2-2_0415_subunit  (cytoplasm)

16723. r_PAS_chr2-2_0415_subunit_degradation
   1181 H2O + 1181 ATP + PAS_chr2-2_0415_subunit → 1181 H+ + 1181 Phosphate + 28 L-Glutamine + 66 L-Glutamate + 1181 ADP + 10 L-Methionine + 100 L-Serine + 42 L-Alanine + 77 L-Aspartate + 29 Glycine + 55 L-Asparagine + 30 L-Arginine + 5 L-Tryptophan + 41 L-Phenylalanine + 63 L-Lysine + 29 L-Tyrosine + 36 L-Threonine + 11 L-Cysteine + 116 L-Leucine + 21 L-Histidine + 53 L-Valine + 29 L-Proline + 69 L-Isoleucine  (cytoplasm)

16724. PAS_chr2-2_0427 signal peptide recognition (PAS_chr2-2_0427_co_translation_TC_sec_SRPC_complex)
   PAS_chr2-2_0427_peptide → PAS_chr2-2_0427_translocate_1  (cytoplasm)

16725. PAS_chr2-2_0427 signal peptide recognition (PAS_chr2-2_0427_co_translation_TC_sec_SRC_complex)
   PAS_chr2-2_0427_translocate_1 → PAS_chr2-2_0427_translocate_2  (cytoplasm)

16726. Biding of PAS_chr2-2_0427-SRPC-SRC to the translocator SEC61C SRCPC and SRC dissociation (PAS_chr2-2_0427_co_translation_TC_sec_SEC61C_complex)
   2 H2O + 2 GTP + PAS_chr2-2_0427_translocate_2 → H+ + 2 Phosphate + 2 GDP + PAS_chr2-2_0427_translocate_3  (cytoplasm)

16727. Biding of PAS_chr2-2_0427-SRPC-SRC to the translocator SEC61C alternative SRCPC and SRC dissociation (PAS_chr2-2_0427_co_translation_TC_sec_SSH1C_complex)
   2 H2O + 2 GTP + PAS_chr2-2_0427_translocate_2 → H+ + 2 Phosphate + 2 GDP + PAS_chr2-2_0427_translocate_3  (cytoplasm)

16728. PAS_chr2-2_0453_Post_translation_PSTA_sec_RAC_complex
   PAS_chr2-2_0453_peptide → PAS_chr2-2_0453_translocate_1  (cytoplasm)

16729. PAS_chr2-2_0453_Post_translation_PSTA_sec_Ssa1_Ydj1_Snl1_complex
   H2O + ATP + PAS_chr2-2_0453_translocate_1 → H+ + Phosphate + ADP + PAS_chr2-2_0453_translocate_2  (cytoplasm)

16730. PAS_chr2-2_0453_Post_translation_PSTA_sec_SEC61SEC63C_complex
   PAS_chr2-2_0453_translocate_2 → PAS_chr2-2_0453_translocate_3  (cytoplasm)

16731. PAS_chr2-2_0475_Post_translation_PSTA_sec_RAC_complex
   PAS_chr2-2_0475_peptide → PAS_chr2-2_0475_translocate_1  (cytoplasm)

16732. PAS_chr2-2_0475_Post_translation_PSTA_sec_Ssa1_Ydj1_Snl1_complex
   H2O + ATP + PAS_chr2-2_0475_translocate_1 → H+ + Phosphate + ADP + PAS_chr2-2_0475_translocate_2  (cytoplasm)

16733. PAS_chr2-2_0475_Post_translation_PSTA_sec_SEC61SEC63C_complex
   PAS_chr2-2_0475_translocate_2 → PAS_chr2-2_0475_translocate_3  (cytoplasm)

16734. PAS_chr3_0122 folding into c (PAS_chr3_0122_folding_c)
   PAS_chr3_0122_peptide → PAS_chr3_0122_folding  (cytoplasm)

16735. PAS_chr3_0122 Misfolding (PAS_chr3_0122_misfold_c)
   PAS_chr3_0122_folding → PAS_chr3_0122_misfolding  (cytoplasm)

16736. PAS_chr3_0122 Misfolding (PAS_chr3_0122_degradation_misfolding_c)
   PAS_chr3_0122_misfolding → PAS_chr3_0122_subunit  (cytoplasm)

16737. r_PAS_chr3_0122_subunit_degradation
   210 H2O + 210 ATP + PAS_chr3_0122_subunit → 210 H+ + 210 Phosphate + 12 L-Glutamine + 10 L-Glutamate + 210 ADP + 3 L-Methionine + 7 L-Serine + 11 L-Alanine + 10 L-Aspartate + 8 Glycine + 8 L-Asparagine + 3 L-Arginine + 2 L-Tryptophan + 10 L-Phenylalanine + 8 L-Lysine + 5 L-Tyrosine + 9 L-Threonine + 3 L-Cysteine + 20 L-Leucine + 2 L-Histidine + 15 L-Valine + 4 L-Proline + 13 L-Isoleucine  (cytoplasm)

16738. PAS_chr3_0143 folding into c (PAS_chr3_0143_folding_c)
   PAS_chr3_0143_peptide → PAS_chr3_0143_folding  (cytoplasm)

16739. PAS_chr3_0143 Misfolding (PAS_chr3_0143_misfold_c)
   PAS_chr3_0143_folding → PAS_chr3_0143_misfolding  (cytoplasm)

16740. PAS_chr3_0143 Misfolding (PAS_chr3_0143_degradation_misfolding_c)
   PAS_chr3_0143_misfolding → PAS_chr3_0143_subunit  (cytoplasm)

16741. r_PAS_chr3_0143_subunit_degradation
   265 H2O + 265 ATP + PAS_chr3_0143_subunit → 265 H+ + 265 Phosphate + 12 L-Glutamine + 13 L-Glutamate + 265 ADP + 5 L-Methionine + 17 L-Serine + 12 L-Alanine + 14 L-Aspartate + 15 Glycine + 12 L-Asparagine + 11 L-Arginine + 2 L-Tryptophan + 10 L-Phenylalanine + 13 L-Lysine + 5 L-Tyrosine + 14 L-Threonine + 4 L-Cysteine + 17 L-Leucine + 2 L-Histidine + 13 L-Valine + 3 L-Proline + 11 L-Isoleucine  (cytoplasm)

16742. PAS_chr3_0197_Post_translation_PSTA_sec_RAC_complex
   PAS_chr3_0197_peptide → PAS_chr3_0197_translocate_1  (cytoplasm)

16743. PAS_chr3_0197_Post_translation_PSTA_sec_Ssa1_Ydj1_Snl1_complex
   H2O + ATP + PAS_chr3_0197_translocate_1 → H+ + Phosphate + ADP + PAS_chr3_0197_translocate_2  (cytoplasm)

16744. PAS_chr3_0197_Post_translation_PSTA_sec_SEC61SEC63C_complex
   PAS_chr3_0197_translocate_2 → PAS_chr3_0197_translocate_3  (cytoplasm)

16745. PAS_chr3_0197_ERNG_NG_OSTC_complex ER N-glycosylation (PAS_chr3_0197_ERNG_NG_sec_OSTC_complex)
   (Glc)3(GlcNAc)2(Man)9(PP-Dol)1 + PAS_chr3_0197 → Dolichyl phosphate + PAS_chr3_0197_G3M9  (endoplasmic reticulum)

16746. PAS_chr3_0197_ERNG_FLI_NG_Cwh41p_complex ER Glycan trimming I (PAS_chr3_0197_ERNG_FLI_NG_sec_Cwh41p_complex)
   H2O + PAS_chr3_0197_G3M9 → D-Glucose + PAS_chr3_0197_G2M9  (endoplasmic reticulum)

16747. PAS_chr3_0197_ERNG_FLII_NG_Rot2p_complex ER Glycan trimming II (PAS_chr3_0197_ERNG_FLII_NG_sec_Rot2p_complex)
   H2O + PAS_chr3_0197_G2M9 → D-Glucose + PAS_chr3_0197_G1M9  (endoplasmic reticulum)

16748. PAS_chr3_0197_ERNG_FLIII_NG_Rot2p_complex ER Glycan trimming III (PAS_chr3_0197_ERNG_FLIII_NG_sec_Rot2p_complex)
   H2O + PAS_chr3_0197_G1M9 → D-Glucose + PAS_chr3_0197_M9  (endoplasmic reticulum)

16749. PAS_chr3_0197_ERNG_FLIV_NG_Mns1p_complex ER demanosylation I (PAS_chr3_0197_ERNG_FLIV_NG_sec_Mns1p_complex)
   H2O + PAS_chr3_0197_M9 → D-Mannose + PAS_chr3_0197_M8  (endoplasmic reticulum)

16750. PAS_chr3_0197_M8_COPII_TransM_ERGL1B_sec_Sec12p_Sar1p_Sec23p_Sec24p_Bet1p_Bos1p_complex Pre budding complex forming for soluble proteins (PAS_chr3_0197_COPII_TransM_ERGL1B_sec_Sec12p_Sar1p_Sec23p_Sec24p_Bet1p_Bos1p_complex)
   H2O + GTP + PAS_chr3_0197_M8 → Phosphate + H+ + GDP + PAS_chr3_0197_M8_COP_coated  (endoplasmic reticulum)

16751. PAS_chr3_0197_M8_COPII_TransM_ERGL1B_sec_Sec12p_Sar1p_Shl23p_Lst1p_Bet1p_Bos1p_complex Pre budding complex forming for soluble proteins (PAS_chr3_0197_COPII_TransM_ERGL1B_sec_Sec12p_Sar1p_Shl23p_Lst1p_Bet1p_Bos1p_complex)
   H2O + GTP + PAS_chr3_0197_M8 → Phosphate + H+ + GDP + PAS_chr3_0197_M8_COP_coated  (endoplasmic reticulum)

16752. PAS chr3 0197 M9 ERAD misfold sec Kar2p complex (PAS_chr3_0197_misfold_ERAD_sec_Kar2p_complex)
   8 ATP + 8 H2O + PAS_chr3_0197_M9 → 8 ADP + 8 Phosphate + 8 H+ + PAS_chr3_0197_M9_misf  (endoplasmic reticulum)

16753. PAS chr3 0197 M9 ERAD2B (PAS_chr3_0197_ERAD2B)
   PAS_chr3_0197_M9_misf → PAS_chr3_0197_M9_misf_G1  (endoplasmic reticulum)

16754. PAS_chr3_0197_M9_ER demanosylation_s_ERAD3A_sec_Mns1p_complex (PAS_chr3_0197_ERAD3A_sec_Mns1p_complex)
   H2O + PAS_chr3_0197_M9_misf_G1 → D-Mannose + PAS_chr3_0197_M9_misf_G2  (endoplasmic reticulum)

16755. PAS_chr3_0197_M9_ERNG_FL_NG_Htm1p_Pdi1P complex ER demanosylation (PAS_chr3_0197_ERAD4A_sec_Mnl1p_Pdi1p_complex)
   H2O + PAS_chr3_0197_M9_misf_G2 → D-Mannose + PAS_chr3_0197_M9_misf_G3  (endoplasmic reticulum)

16756. PAS chr3 0197 M9 GPImisfoldII (PAS_chr3_0197_ERAD5B)
   PAS_chr3_0197_M9_misf_G3 → PAS_chr3_0197_M9_misf_G4  (endoplasmic reticulum)

16757. PAS chr3 0197 M9 sec Ubc6p Ubc7p Hrd1p Hrd3p Der1p complex (PAS_chr3_0197_ERADM_sec_Ubc6p_Ubc7p_Hrd1p_Hrd3p_Der1p_complex)
   PAS_chr3_0197_M9_misf_G4 → PAS_chr3_0197_M9_misf_G5  (endoplasmic reticulum)

16758. PAS chr3 0197 M9 ERADM2 sec Ubc6p Ubc7p Doa10p complex (PAS_chr3_0197_ERADM2_sec_Ubc6p_Ubc7p_Doa10p_complex)
   PAS_chr3_0197_M9_misf_G4 → PAS_chr3_0197_M9_misf_G5  (endoplasmic reticulum)

16759. PAS chr3 0197 M9 cycle accumulation (PAS_chr3_0197_cycle_accumulation)
   PAS_chr3_0197_M9_misf → PAS_chr3_0197_M9_misf2  (endoplasmic reticulum)

16760. PAS chr3 0197 M9 cycle accumulation sec acc kar2p complex (PAS_chr3_0197_cycle_accumulation_sec_acc_Kar2p_complex)
   80 ATP + 80 H2O + PAS_chr3_0197_M9_misf2 → 80 ADP + 80 Phosphate + 80 H+ + PAS_chr3_0197_M9_misfolding_acc  (endoplasmic reticulum)

16761. PAS_chr3_0280 folding into c (PAS_chr3_0280_folding_c)
   PAS_chr3_0280_peptide → PAS_chr3_0280_folding  (cytoplasm)

16762. PAS_chr3_0280 Misfolding (PAS_chr3_0280_misfold_c)
   PAS_chr3_0280_folding → PAS_chr3_0280_misfolding  (cytoplasm)

16763. PAS_chr3_0280 Misfolding (PAS_chr3_0280_degradation_misfolding_c)
   PAS_chr3_0280_misfolding → PAS_chr3_0280_subunit  (cytoplasm)

16764. r_PAS_chr3_0280_subunit_degradation
   434 H2O + 434 ATP + PAS_chr3_0280_subunit → 434 H+ + 434 Phosphate + 14 L-Glutamine + 20 L-Glutamate + 434 ADP + 4 L-Methionine + 31 L-Serine + 18 L-Alanine + 25 L-Aspartate + 16 Glycine + 27 L-Asparagine + 12 L-Arginine + 14 L-Phenylalanine + 23 L-Lysine + 18 L-Tyrosine + 16 L-Threonine + L-Cysteine + 44 L-Leucine + 6 L-Histidine + 13 L-Valine + 8 L-Proline + 25 L-Isoleucine  (cytoplasm)

16765. PAS_chr3_0338_Post_translation_PSTA_sec_RAC_complex
   PAS_chr3_0338_peptide → PAS_chr3_0338_translocate_1  (cytoplasm)

16766. PAS_chr3_0338_Post_translation_PSTA_sec_Ssa1_Ydj1_Snl1_complex
   H2O + ATP + PAS_chr3_0338_translocate_1 → H+ + Phosphate + ADP + PAS_chr3_0338_translocate_2  (cytoplasm)

16767. PAS_chr3_0338_Post_translation_PSTA_sec_SEC61SEC63C_complex
   PAS_chr3_0338_translocate_2 → PAS_chr3_0338_translocate_3  (cytoplasm)

16768. PAS_chr3_0343_Post_translation_PSTA_sec_RAC_complex
   PAS_chr3_0343_peptide → PAS_chr3_0343_translocate_1  (cytoplasm)

16769. PAS_chr3_0343_Post_translation_PSTA_sec_Ssa1_Ydj1_Snl1_complex
   H2O + ATP + PAS_chr3_0343_translocate_1 → H+ + Phosphate + ADP + PAS_chr3_0343_translocate_2  (cytoplasm)

16770. PAS_chr3_0343_Post_translation_PSTA_sec_SEC61SEC63C_complex
   PAS_chr3_0343_translocate_2 → PAS_chr3_0343_translocate_3  (cytoplasm)

16771. PAS_chr3_0370_Post_translation_PSTA_sec_RAC_complex
   PAS_chr3_0370_peptide → PAS_chr3_0370_translocate_1  (cytoplasm)

16772. PAS_chr3_0370_Post_translation_PSTA_sec_Ssa1_Ydj1_Snl1_complex
   H2O + ATP + PAS_chr3_0370_translocate_1 → H+ + Phosphate + ADP + PAS_chr3_0370_translocate_2  (cytoplasm)

16773. PAS_chr3_0370_Post_translation_PSTA_sec_SEC61SEC63C_complex
   PAS_chr3_0370_translocate_2 → PAS_chr3_0370_translocate_3  (cytoplasm)

16774. PAS_chr3_0370_ERNG_NG_OSTC_complex ER N-glycosylation (PAS_chr3_0370_ERNG_NG_sec_OSTC_complex)
   (Glc)3(GlcNAc)2(Man)9(PP-Dol)1 + PAS_chr3_0370 → Dolichyl phosphate + PAS_chr3_0370_G3M9  (endoplasmic reticulum)

16775. PAS_chr3_0370_ERNG_FLI_NG_Cwh41p_complex ER Glycan trimming I (PAS_chr3_0370_ERNG_FLI_NG_sec_Cwh41p_complex)
   H2O + PAS_chr3_0370_G3M9 → D-Glucose + PAS_chr3_0370_G2M9  (endoplasmic reticulum)

16776. PAS_chr3_0370_ERNG_FLII_NG_Rot2p_complex ER Glycan trimming II (PAS_chr3_0370_ERNG_FLII_NG_sec_Rot2p_complex)
   H2O + PAS_chr3_0370_G2M9 → D-Glucose + PAS_chr3_0370_G1M9  (endoplasmic reticulum)

16777. PAS_chr3_0370_ERNG_FLIII_NG_Rot2p_complex ER Glycan trimming III (PAS_chr3_0370_ERNG_FLIII_NG_sec_Rot2p_complex)
   H2O + PAS_chr3_0370_G1M9 → D-Glucose + PAS_chr3_0370_M9  (endoplasmic reticulum)

16778. PAS_chr3_0370_ERNG_FLIV_NG_Mns1p_complex ER demanosylation I (PAS_chr3_0370_ERNG_FLIV_NG_sec_Mns1p_complex)
   H2O + PAS_chr3_0370_M9 → D-Mannose + PAS_chr3_0370_M8  (endoplasmic reticulum)

16779. PAS_chr3_0370_M8_COPII_TransM_ERGL1B_sec_Sec12p_Sar1p_Sec23p_Sec24p_Bet1p_Bos1p_complex Pre budding complex forming for soluble proteins (PAS_chr3_0370_COPII_TransM_ERGL1B_sec_Sec12p_Sar1p_Sec23p_Sec24p_Bet1p_Bos1p_complex)
   H2O + GTP + PAS_chr3_0370_M8 → Phosphate + H+ + GDP + PAS_chr3_0370_M8_COP_coated  (endoplasmic reticulum)

16780. PAS_chr3_0370_M8_COPII_TransM_ERGL1B_sec_Sec12p_Sar1p_Shl23p_Lst1p_Bet1p_Bos1p_complex Pre budding complex forming for soluble proteins (PAS_chr3_0370_COPII_TransM_ERGL1B_sec_Sec12p_Sar1p_Shl23p_Lst1p_Bet1p_Bos1p_complex)
   H2O + GTP + PAS_chr3_0370_M8 → Phosphate + H+ + GDP + PAS_chr3_0370_M8_COP_coated  (endoplasmic reticulum)

16781. PAS chr3 0370 M9 ERAD misfold sec Kar2p complex (PAS_chr3_0370_misfold_ERAD_sec_Kar2p_complex)
   16 ATP + 16 H2O + PAS_chr3_0370_M9 → 16 ADP + 16 Phosphate + 16 H+ + PAS_chr3_0370_M9_misf  (endoplasmic reticulum)

16782. PAS chr3 0370 M9 ERAD2B (PAS_chr3_0370_ERAD2B)
   PAS_chr3_0370_M9_misf → PAS_chr3_0370_M9_misf_G1  (endoplasmic reticulum)

16783. PAS_chr3_0370_M9_ER demanosylation_s_ERAD3A_sec_Mns1p_complex (PAS_chr3_0370_ERAD3A_sec_Mns1p_complex)
   H2O + PAS_chr3_0370_M9_misf_G1 → D-Mannose + PAS_chr3_0370_M9_misf_G2  (endoplasmic reticulum)

16784. PAS_chr3_0370_M9_ERNG_FL_NG_Htm1p_Pdi1P complex ER demanosylation (PAS_chr3_0370_ERAD4A_sec_Mnl1p_Pdi1p_complex)
   H2O + PAS_chr3_0370_M9_misf_G2 → D-Mannose + PAS_chr3_0370_M9_misf_G3  (endoplasmic reticulum)

16785. PAS chr3 0370 M9 GPImisfoldII (PAS_chr3_0370_ERAD5B)
   PAS_chr3_0370_M9_misf_G3 → PAS_chr3_0370_M9_misf_G4  (endoplasmic reticulum)

16786. PAS_chr3_0370_M9_Survaliancecplx formation of misfoled protein_Yos9p_Hrd3p_Hrd1p_Usa1p_Der1p (PAS_chr3_0370_ERADL_sec_Ubc6p_Ubc7p_Yos9p_Hrd1p_Hrd3p_Der1p_Usa1p_complex)
   PAS_chr3_0370_M9_misf_G4 → PAS_chr3_0370_M9_misf_G5  (endoplasmic reticulum)

16787. PAS chr3 0370 M9 cycle accumulation (PAS_chr3_0370_cycle_accumulation)
   PAS_chr3_0370_M9_misf → PAS_chr3_0370_M9_misf2  (endoplasmic reticulum)

16788. PAS chr3 0370 M9 cycle accumulation sec acc kar2p complex (PAS_chr3_0370_cycle_accumulation_sec_acc_Kar2p_complex)
   160 ATP + 160 H2O + PAS_chr3_0370_M9_misf2 → 160 ADP + 160 Phosphate + 160 H+ + PAS_chr3_0370_M9_misfolding_acc  (endoplasmic reticulum)

16789. PAS_chr3_0475_Post_translation_PSTA_sec_RAC_complex
   PAS_chr3_0475_peptide → PAS_chr3_0475_translocate_1  (cytoplasm)

16790. PAS_chr3_0475_Post_translation_PSTA_sec_Ssa1_Ydj1_Snl1_complex
   H2O + ATP + PAS_chr3_0475_translocate_1 → H+ + Phosphate + ADP + PAS_chr3_0475_translocate_2  (cytoplasm)

16791. PAS_chr3_0475_Post_translation_PSTA_sec_SEC61SEC63C_complex
   PAS_chr3_0475_translocate_2 → PAS_chr3_0475_translocate_3  (cytoplasm)

16792. PAS_chr3_0475_ERNG_NG_OSTC_complex ER N-glycosylation (PAS_chr3_0475_ERNG_NG_sec_OSTC_complex)
   (Glc)3(GlcNAc)2(Man)9(PP-Dol)1 + PAS_chr3_0475 → Dolichyl phosphate + PAS_chr3_0475_G3M9  (endoplasmic reticulum)

16793. PAS_chr3_0475_ERNG_FLI_NG_Cwh41p_complex ER Glycan trimming I (PAS_chr3_0475_ERNG_FLI_NG_sec_Cwh41p_complex)
   H2O + PAS_chr3_0475_G3M9 → D-Glucose + PAS_chr3_0475_G2M9  (endoplasmic reticulum)

16794. PAS_chr3_0475_ERNG_FLII_NG_Rot2p_complex ER Glycan trimming II (PAS_chr3_0475_ERNG_FLII_NG_sec_Rot2p_complex)
   H2O + PAS_chr3_0475_G2M9 → D-Glucose + PAS_chr3_0475_G1M9  (endoplasmic reticulum)

16795. PAS_chr3_0475_ERNG_FLIII_NG_Rot2p_complex ER Glycan trimming III (PAS_chr3_0475_ERNG_FLIII_NG_sec_Rot2p_complex)
   H2O + PAS_chr3_0475_G1M9 → D-Glucose + PAS_chr3_0475_M9  (endoplasmic reticulum)

16796. PAS_chr3_0475_ERNG_FLIV_NG_Mns1p_complex ER demanosylation I (PAS_chr3_0475_ERNG_FLIV_NG_sec_Mns1p_complex)
   H2O + PAS_chr3_0475_M9 → D-Mannose + PAS_chr3_0475_M8  (endoplasmic reticulum)

16797. PAS_chr3_0475_M8_COPII_TransM_ERGL1B_sec_Sec12p_Sar1p_Sec23p_Sec24p_Bet1p_Bos1p_complex Pre budding complex forming for soluble proteins (PAS_chr3_0475_COPII_TransM_ERGL1B_sec_Sec12p_Sar1p_Sec23p_Sec24p_Bet1p_Bos1p_complex)
   H2O + GTP + PAS_chr3_0475_M8 → Phosphate + H+ + GDP + PAS_chr3_0475_M8_COP_coated  (endoplasmic reticulum)

16798. PAS_chr3_0475_M8_COPII_TransM_ERGL1B_sec_Sec12p_Sar1p_Shl23p_Lst1p_Bet1p_Bos1p_complex Pre budding complex forming for soluble proteins (PAS_chr3_0475_COPII_TransM_ERGL1B_sec_Sec12p_Sar1p_Shl23p_Lst1p_Bet1p_Bos1p_complex)
   H2O + GTP + PAS_chr3_0475_M8 → Phosphate + H+ + GDP + PAS_chr3_0475_M8_COP_coated  (endoplasmic reticulum)

16799. PAS chr3 0475 M9 ERAD misfold sec Kar2p complex (PAS_chr3_0475_misfold_ERAD_sec_Kar2p_complex)
   12 ATP + 12 H2O + PAS_chr3_0475_M9 → 12 ADP + 12 Phosphate + 12 H+ + PAS_chr3_0475_M9_misf  (endoplasmic reticulum)

16800. PAS chr3 0475 M9 ERAD2B (PAS_chr3_0475_ERAD2B)
   PAS_chr3_0475_M9_misf → PAS_chr3_0475_M9_misf_G1  (endoplasmic reticulum)

16801. PAS_chr3_0475_M9_ER demanosylation_s_ERAD3A_sec_Mns1p_complex (PAS_chr3_0475_ERAD3A_sec_Mns1p_complex)
   H2O + PAS_chr3_0475_M9_misf_G1 → D-Mannose + PAS_chr3_0475_M9_misf_G2  (endoplasmic reticulum)

16802. PAS_chr3_0475_M9_ERNG_FL_NG_Htm1p_Pdi1P complex ER demanosylation (PAS_chr3_0475_ERAD4A_sec_Mnl1p_Pdi1p_complex)
   H2O + PAS_chr3_0475_M9_misf_G2 → D-Mannose + PAS_chr3_0475_M9_misf_G3  (endoplasmic reticulum)

16803. PAS chr3 0475 M9 GPImisfoldII (PAS_chr3_0475_ERAD5B)
   PAS_chr3_0475_M9_misf_G3 → PAS_chr3_0475_M9_misf_G4  (endoplasmic reticulum)

16804. PAS chr3 0475 M9 sec Ubc6p Ubc7p Hrd1p Hrd3p Der1p complex (PAS_chr3_0475_ERADM_sec_Ubc6p_Ubc7p_Hrd1p_Hrd3p_Der1p_complex)
   PAS_chr3_0475_M9_misf_G4 → PAS_chr3_0475_M9_misf_G5  (endoplasmic reticulum)

16805. PAS chr3 0475 M9 ERADM2 sec Ubc6p Ubc7p Doa10p complex (PAS_chr3_0475_ERADM2_sec_Ubc6p_Ubc7p_Doa10p_complex)
   PAS_chr3_0475_M9_misf_G4 → PAS_chr3_0475_M9_misf_G5  (endoplasmic reticulum)

16806. PAS chr3 0475 M9 cycle accumulation (PAS_chr3_0475_cycle_accumulation)
   PAS_chr3_0475_M9_misf → PAS_chr3_0475_M9_misf2  (endoplasmic reticulum)

16807. PAS chr3 0475 M9 cycle accumulation sec acc kar2p complex (PAS_chr3_0475_cycle_accumulation_sec_acc_Kar2p_complex)
   120 ATP + 120 H2O + PAS_chr3_0475_M9_misf2 → 120 ADP + 120 Phosphate + 120 H+ + PAS_chr3_0475_M9_misfolding_acc  (endoplasmic reticulum)

16808. PAS_chr3_0483_Post_translation_PSTA_sec_RAC_complex
   PAS_chr3_0483_peptide → PAS_chr3_0483_translocate_1  (cytoplasm)

16809. PAS_chr3_0483_Post_translation_PSTA_sec_Ssa1_Ydj1_Snl1_complex
   H2O + ATP + PAS_chr3_0483_translocate_1 → H+ + Phosphate + ADP + PAS_chr3_0483_translocate_2  (cytoplasm)

16810. PAS_chr3_0483_Post_translation_PSTA_sec_SEC61SEC63C_complex
   PAS_chr3_0483_translocate_2 → PAS_chr3_0483_translocate_3  (cytoplasm)

16811. PAS_chr3_0483_ERNG_NG_OSTC_complex ER N-glycosylation (PAS_chr3_0483_ERNG_NG_sec_OSTC_complex)
   (Glc)3(GlcNAc)2(Man)9(PP-Dol)1 + PAS_chr3_0483 → Dolichyl phosphate + PAS_chr3_0483_G3M9  (endoplasmic reticulum)

16812. PAS_chr3_0483_ERNG_FLI_NG_Cwh41p_complex ER Glycan trimming I (PAS_chr3_0483_ERNG_FLI_NG_sec_Cwh41p_complex)
   H2O + PAS_chr3_0483_G3M9 → D-Glucose + PAS_chr3_0483_G2M9  (endoplasmic reticulum)

16813. PAS_chr3_0483_ERNG_FLII_NG_Rot2p_complex ER Glycan trimming II (PAS_chr3_0483_ERNG_FLII_NG_sec_Rot2p_complex)
   H2O + PAS_chr3_0483_G2M9 → D-Glucose + PAS_chr3_0483_G1M9  (endoplasmic reticulum)

16814. PAS_chr3_0483_ERNG_FLIII_NG_Rot2p_complex ER Glycan trimming III (PAS_chr3_0483_ERNG_FLIII_NG_sec_Rot2p_complex)
   H2O + PAS_chr3_0483_G1M9 → D-Glucose + PAS_chr3_0483_M9  (endoplasmic reticulum)

16815. PAS_chr3_0483_ERNG_FLIV_NG_Mns1p_complex ER demanosylation I (PAS_chr3_0483_ERNG_FLIV_NG_sec_Mns1p_complex)
   H2O + PAS_chr3_0483_M9 → D-Mannose + PAS_chr3_0483_M8  (endoplasmic reticulum)

16816. PAS_chr3_0483_M8_COPII_TransM_ERGL1B_sec_Sec12p_Sar1p_Sec23p_Sec24p_Bet1p_Bos1p_complex Pre budding complex forming for soluble proteins (PAS_chr3_0483_COPII_TransM_ERGL1B_sec_Sec12p_Sar1p_Sec23p_Sec24p_Bet1p_Bos1p_complex)
   H2O + GTP + PAS_chr3_0483_M8 → Phosphate + H+ + GDP + PAS_chr3_0483_M8_COP_coated  (endoplasmic reticulum)

16817. PAS_chr3_0483_M8_COPII_TransM_ERGL1B_sec_Sec12p_Sar1p_Shl23p_Lst1p_Bet1p_Bos1p_complex Pre budding complex forming for soluble proteins (PAS_chr3_0483_COPII_TransM_ERGL1B_sec_Sec12p_Sar1p_Shl23p_Lst1p_Bet1p_Bos1p_complex)
   H2O + GTP + PAS_chr3_0483_M8 → Phosphate + H+ + GDP + PAS_chr3_0483_M8_COP_coated  (endoplasmic reticulum)

16818. PAS chr3 0483 M9 ERAD misfold sec Kar2p complex (PAS_chr3_0483_misfold_ERAD_sec_Kar2p_complex)
   12 ATP + 12 H2O + PAS_chr3_0483_M9 → 12 ADP + 12 Phosphate + 12 H+ + PAS_chr3_0483_M9_misf  (endoplasmic reticulum)

16819. PAS chr3 0483 M9 ERAD2B (PAS_chr3_0483_ERAD2B)
   PAS_chr3_0483_M9_misf → PAS_chr3_0483_M9_misf_G1  (endoplasmic reticulum)

16820. PAS_chr3_0483_M9_ER demanosylation_s_ERAD3A_sec_Mns1p_complex (PAS_chr3_0483_ERAD3A_sec_Mns1p_complex)
   H2O + PAS_chr3_0483_M9_misf_G1 → D-Mannose + PAS_chr3_0483_M9_misf_G2  (endoplasmic reticulum)

16821. PAS_chr3_0483_M9_ERNG_FL_NG_Htm1p_Pdi1P complex ER demanosylation (PAS_chr3_0483_ERAD4A_sec_Mnl1p_Pdi1p_complex)
   H2O + PAS_chr3_0483_M9_misf_G2 → D-Mannose + PAS_chr3_0483_M9_misf_G3  (endoplasmic reticulum)

16822. PAS chr3 0483 M9 GPImisfoldII (PAS_chr3_0483_ERAD5B)
   PAS_chr3_0483_M9_misf_G3 → PAS_chr3_0483_M9_misf_G4  (endoplasmic reticulum)

16823. PAS chr3 0483 M9 sec Ubc6p Ubc7p Hrd1p Hrd3p Der1p complex (PAS_chr3_0483_ERADM_sec_Ubc6p_Ubc7p_Hrd1p_Hrd3p_Der1p_complex)
   PAS_chr3_0483_M9_misf_G4 → PAS_chr3_0483_M9_misf_G5  (endoplasmic reticulum)

16824. PAS chr3 0483 M9 ERADM2 sec Ubc6p Ubc7p Doa10p complex (PAS_chr3_0483_ERADM2_sec_Ubc6p_Ubc7p_Doa10p_complex)
   PAS_chr3_0483_M9_misf_G4 → PAS_chr3_0483_M9_misf_G5  (endoplasmic reticulum)

16825. PAS chr3 0483 M9 cycle accumulation (PAS_chr3_0483_cycle_accumulation)
   PAS_chr3_0483_M9_misf → PAS_chr3_0483_M9_misf2  (endoplasmic reticulum)

16826. PAS chr3 0483 M9 cycle accumulation sec acc kar2p complex (PAS_chr3_0483_cycle_accumulation_sec_acc_Kar2p_complex)
   120 ATP + 120 H2O + PAS_chr3_0483_M9_misf2 → 120 ADP + 120 Phosphate + 120 H+ + PAS_chr3_0483_M9_misfolding_acc  (endoplasmic reticulum)

16827. PAS_chr3_0509 folding into c (PAS_chr3_0509_folding_c)
   PAS_chr3_0509_peptide → PAS_chr3_0509_folding  (cytoplasm)

16828. PAS_chr3_0509 Misfolding (PAS_chr3_0509_misfold_c)
   PAS_chr3_0509_folding → PAS_chr3_0509_misfolding  (cytoplasm)

16829. PAS_chr3_0509 Misfolding (PAS_chr3_0509_degradation_misfolding_c)
   PAS_chr3_0509_misfolding → PAS_chr3_0509_subunit  (cytoplasm)

16830. r_PAS_chr3_0509_subunit_degradation
   196 H2O + 196 ATP + PAS_chr3_0509_subunit → 196 H+ + 196 Phosphate + 6 L-Glutamine + 6 L-Glutamate + 196 ADP + 3 L-Methionine + 14 L-Serine + 5 L-Alanine + 7 L-Aspartate + 11 Glycine + 11 L-Asparagine + 3 L-Arginine + 10 L-Phenylalanine + 22 L-Lysine + 13 L-Threonine + 9 L-Leucine + 4 L-Histidine + 9 L-Valine + 9 L-Proline + 10 L-Isoleucine  (cytoplasm)

16831. PAS_chr3_0515_Post_translation_PSTA_sec_RAC_complex
   PAS_chr3_0515_peptide → PAS_chr3_0515_translocate_1  (cytoplasm)

16832. PAS_chr3_0515_Post_translation_PSTA_sec_Ssa1_Ydj1_Snl1_complex
   H2O + ATP + PAS_chr3_0515_translocate_1 → H+ + Phosphate + ADP + PAS_chr3_0515_translocate_2  (cytoplasm)

16833. PAS_chr3_0515_Post_translation_PSTA_sec_SEC61SEC63C_complex
   PAS_chr3_0515_translocate_2 → PAS_chr3_0515_translocate_3  (cytoplasm)

16834. PAS_chr3_0515_ERNG_NG_OSTC_complex ER N-glycosylation (PAS_chr3_0515_ERNG_NG_sec_OSTC_complex)
   (Glc)3(GlcNAc)2(Man)9(PP-Dol)1 + PAS_chr3_0515 → Dolichyl phosphate + PAS_chr3_0515_G3M9  (endoplasmic reticulum)

16835. PAS_chr3_0515_ERNG_FLI_NG_Cwh41p_complex ER Glycan trimming I (PAS_chr3_0515_ERNG_FLI_NG_sec_Cwh41p_complex)
   H2O + PAS_chr3_0515_G3M9 → D-Glucose + PAS_chr3_0515_G2M9  (endoplasmic reticulum)

16836. PAS_chr3_0515_ERNG_FLII_NG_Rot2p_complex ER Glycan trimming II (PAS_chr3_0515_ERNG_FLII_NG_sec_Rot2p_complex)
   H2O + PAS_chr3_0515_G2M9 → D-Glucose + PAS_chr3_0515_G1M9  (endoplasmic reticulum)

16837. PAS_chr3_0515_ERNG_FLIII_NG_Rot2p_complex ER Glycan trimming III (PAS_chr3_0515_ERNG_FLIII_NG_sec_Rot2p_complex)
   H2O + PAS_chr3_0515_G1M9 → D-Glucose + PAS_chr3_0515_M9  (endoplasmic reticulum)

16838. PAS_chr3_0515_ERNG_FLIV_NG_Mns1p_complex ER demanosylation I (PAS_chr3_0515_ERNG_FLIV_NG_sec_Mns1p_complex)
   H2O + PAS_chr3_0515_M9 → D-Mannose + PAS_chr3_0515_M8  (endoplasmic reticulum)

16839. PAS_chr3_0515_M8_COPII_TransM_ERGL1B_sec_Sec12p_Sar1p_Sec23p_Sec24p_Bet1p_Bos1p_complex Pre budding complex forming for soluble proteins (PAS_chr3_0515_COPII_TransM_ERGL1B_sec_Sec12p_Sar1p_Sec23p_Sec24p_Bet1p_Bos1p_complex)
   H2O + GTP + PAS_chr3_0515_M8 → Phosphate + H+ + GDP + PAS_chr3_0515_M8_COP_coated  (endoplasmic reticulum)

16840. PAS_chr3_0515_M8_COPII_TransM_ERGL1B_sec_Sec12p_Sar1p_Shl23p_Lst1p_Bet1p_Bos1p_complex Pre budding complex forming for soluble proteins (PAS_chr3_0515_COPII_TransM_ERGL1B_sec_Sec12p_Sar1p_Shl23p_Lst1p_Bet1p_Bos1p_complex)
   H2O + GTP + PAS_chr3_0515_M8 → Phosphate + H+ + GDP + PAS_chr3_0515_M8_COP_coated  (endoplasmic reticulum)

16841. PAS chr3 0515 M9 ERAD misfold sec Kar2p complex (PAS_chr3_0515_misfold_ERAD_sec_Kar2p_complex)
   12 ATP + 12 H2O + PAS_chr3_0515_M9 → 12 ADP + 12 Phosphate + 12 H+ + PAS_chr3_0515_M9_misf  (endoplasmic reticulum)

16842. PAS chr3 0515 M9 ERAD2B (PAS_chr3_0515_ERAD2B)
   PAS_chr3_0515_M9_misf → PAS_chr3_0515_M9_misf_G1  (endoplasmic reticulum)

16843. PAS_chr3_0515_M9_ER demanosylation_s_ERAD3A_sec_Mns1p_complex (PAS_chr3_0515_ERAD3A_sec_Mns1p_complex)
   H2O + PAS_chr3_0515_M9_misf_G1 → D-Mannose + PAS_chr3_0515_M9_misf_G2  (endoplasmic reticulum)

16844. PAS_chr3_0515_M9_ERNG_FL_NG_Htm1p_Pdi1P complex ER demanosylation (PAS_chr3_0515_ERAD4A_sec_Mnl1p_Pdi1p_complex)
   H2O + PAS_chr3_0515_M9_misf_G2 → D-Mannose + PAS_chr3_0515_M9_misf_G3  (endoplasmic reticulum)

16845. PAS chr3 0515 M9 GPImisfoldII (PAS_chr3_0515_ERAD5B)
   PAS_chr3_0515_M9_misf_G3 → PAS_chr3_0515_M9_misf_G4  (endoplasmic reticulum)

16846. PAS chr3 0515 M9 sec Ubc6p Ubc7p Hrd1p Hrd3p Der1p complex (PAS_chr3_0515_ERADM_sec_Ubc6p_Ubc7p_Hrd1p_Hrd3p_Der1p_complex)
   PAS_chr3_0515_M9_misf_G4 → PAS_chr3_0515_M9_misf_G5  (endoplasmic reticulum)

16847. PAS chr3 0515 M9 ERADM2 sec Ubc6p Ubc7p Doa10p complex (PAS_chr3_0515_ERADM2_sec_Ubc6p_Ubc7p_Doa10p_complex)
   PAS_chr3_0515_M9_misf_G4 → PAS_chr3_0515_M9_misf_G5  (endoplasmic reticulum)

16848. PAS chr3 0515 M9 cycle accumulation (PAS_chr3_0515_cycle_accumulation)
   PAS_chr3_0515_M9_misf → PAS_chr3_0515_M9_misf2  (endoplasmic reticulum)

16849. PAS chr3 0515 M9 cycle accumulation sec acc kar2p complex (PAS_chr3_0515_cycle_accumulation_sec_acc_Kar2p_complex)
   120 ATP + 120 H2O + PAS_chr3_0515_M9_misf2 → 120 ADP + 120 Phosphate + 120 H+ + PAS_chr3_0515_M9_misfolding_acc  (endoplasmic reticulum)

16850. PAS_chr3_0534 folding into c (PAS_chr3_0534_folding_c)
   PAS_chr3_0534_peptide → PAS_chr3_0534_folding  (cytoplasm)

16851. PAS_chr3_0534 Misfolding (PAS_chr3_0534_misfold_c)
   PAS_chr3_0534_folding → PAS_chr3_0534_misfolding  (cytoplasm)

16852. PAS_chr3_0534 Misfolding (PAS_chr3_0534_degradation_misfolding_c)
   PAS_chr3_0534_misfolding → PAS_chr3_0534_subunit  (cytoplasm)

16853. r_PAS_chr3_0534_subunit_degradation
   351 H2O + 351 ATP + PAS_chr3_0534_subunit → 351 H+ + 351 Phosphate + 20 L-Glutamine + 28 L-Glutamate + 351 ADP + 8 L-Methionine + 10 L-Serine + 13 L-Alanine + 14 L-Aspartate + 13 Glycine + 7 L-Asparagine + 16 L-Arginine + 7 L-Phenylalanine + 23 L-Lysine + 9 L-Tyrosine + 11 L-Threonine + 4 L-Cysteine + 21 L-Leucine + 4 L-Histidine + 17 L-Valine + 29 L-Proline + 17 L-Isoleucine  (cytoplasm)

16854. PAS_chr3_0614 folding into c (PAS_chr3_0614_folding_c)
   PAS_chr3_0614_peptide → PAS_chr3_0614_folding  (cytoplasm)

16855. PAS_chr3_0614 Misfolding (PAS_chr3_0614_misfold_c)
   PAS_chr3_0614_folding → PAS_chr3_0614_misfolding  (cytoplasm)

16856. PAS_chr3_0614 Misfolding (PAS_chr3_0614_degradation_misfolding_c)
   PAS_chr3_0614_misfolding → PAS_chr3_0614_subunit  (cytoplasm)

16857. r_PAS_chr3_0614_subunit_degradation
   1248 H2O + 1248 ATP + PAS_chr3_0614_subunit → 1248 H+ + 1248 Phosphate + 60 L-Glutamine + 53 L-Glutamate + 1248 ADP + 14 L-Methionine + 70 L-Serine + 71 L-Alanine + 49 L-Aspartate + 65 Glycine + 60 L-Asparagine + 46 L-Arginine + 3 L-Tryptophan + 38 L-Phenylalanine + 34 L-Lysine + 41 L-Tyrosine + 45 L-Threonine + 11 L-Cysteine + 104 L-Leucine + 15 L-Histidine + 59 L-Valine + 73 L-Proline + 50 L-Isoleucine  (cytoplasm)

16858. PAS_chr3_0685 signal peptide recognition (PAS_chr3_0685_co_translation_TC_sec_SRPC_complex)
   PAS_chr3_0685_peptide → PAS_chr3_0685_translocate_1  (cytoplasm)

16859. PAS_chr3_0685 signal peptide recognition (PAS_chr3_0685_co_translation_TC_sec_SRC_complex)
   PAS_chr3_0685_translocate_1 → PAS_chr3_0685_translocate_2  (cytoplasm)

16860. Biding of PAS_chr3_0685-SRPC-SRC to the translocator SEC61C SRCPC and SRC dissociation (PAS_chr3_0685_co_translation_TC_sec_SEC61C_complex)
   2 H2O + 2 GTP + PAS_chr3_0685_translocate_2 → H+ + 2 Phosphate + 2 GDP + PAS_chr3_0685_translocate_3  (cytoplasm)

16861. Biding of PAS_chr3_0685-SRPC-SRC to the translocator SEC61C alternative SRCPC and SRC dissociation (PAS_chr3_0685_co_translation_TC_sec_SSH1C_complex)
   2 H2O + 2 GTP + PAS_chr3_0685_translocate_2 → H+ + 2 Phosphate + 2 GDP + PAS_chr3_0685_translocate_3  (cytoplasm)

16862. PAS_chr3_0690 folding into c (PAS_chr3_0690_folding_c)
   PAS_chr3_0690_peptide → PAS_chr3_0690_folding  (cytoplasm)

16863. PAS_chr3_0690 Misfolding (PAS_chr3_0690_misfold_c)
   PAS_chr3_0690_folding → PAS_chr3_0690_misfolding  (cytoplasm)

16864. PAS_chr3_0690 Misfolding (PAS_chr3_0690_degradation_misfolding_c)
   PAS_chr3_0690_misfolding → PAS_chr3_0690_subunit  (cytoplasm)